SRR9275525.asm1 (Gibbons-Lab/2021_microbiome_course_data): Lipid Metabolism
Organism: an organism or community that the file does not name
7 reactions and 3 genes.
The model file names no subsystems; reactions are grouped by the subsystem or pathway that their identifiers have in BiGG, VMH, KEGG or MetaCyc, so a group may be only a fragment of its pathway.

reaction | equation | compartment | EC | gene rule | PMID
GLCRt1: Transport by Glut-5 Transporter into Extracellular Space | D-Glucarate [extracellular space] <=> D-Glucarate [cytosol] | several | - | - | -
GLYCK_1: Glycerate kinase | ATP + (R)-Glycerate => 3-Phospho-D-glycerate + ADP + H+ | cytosol | - | k141_30_40 | -
GPDDA1_1: Glycerophosphodiester phosphodiesterase (Glycerophosphocholine) | Sn-Glycero-3-phosphocholine + H2O => Choline + Glycerol 3-phosphate + H+ | extracellular space | - | k141_14_46 | -
GPDDA2_1: Glycerophosphodiester phosphodiesterase (Glycerophosphoethanolamine) | Glycerophosphoglycerol + H2O => Glycerol 3-phosphate + Glycerol + H+ | extracellular space | - | k141_14_46 | -
GPDDA3_1: Glycerophosphodiester phosphodiesterase (Glycerophosphoserine) | Glycerophosphoserine + H2O => Glycerol 3-phosphate + H+ + L-Serine | extracellular space | - | k141_14_46 | -
GPDDA4_1: Glycerophosphodiester phosphodiesterase (Glycerophosphoglycerol) | Glycerophosphoglycerol [extracellular space] + H2O [cytosol] => Glycerol 3-phosphate [cytosol] + Glycerol [cytosol] + H+ [cytosol] | several | - | k141_14_46 | -
NADDPp_1: NAD diphosphatase, peroxisomal | H2O + Nicotinamide adenine dinucleotide <=> AMP + NMN + 2 H+ | cytosol | - | k141_28_67 | -